One subsystem of AGORA2 Enterococcus faecium E2039, a genome-scale metabolic model of Enterococcus faecium E2039, version 2.01: 10 reactions and 8 genes.

reaction | equation | compartment | EC | gene rule | PMID
NAD Kinase | ATP + NAD+ -> ADP + H+ + NADP+ | cytosol | 2.7.1.23 | OKA_RS15730 | -
NAD kinase (dTTP) | dTTP + NAD+ -> dTDP + H+ + NADP+ | cytosol | 2.7.1.23 | OKA_RS15730 | -
NADH peroxidase | Hydrogen peroxide + H+ + NADH -> 2 H2O + NAD+ | cytosol | - | OKA_RS13075 | -
Purine-Nucleoside Phosphorylase | phosphate + N-Ribosylnicotinamide <-> H+ + Nicotinamide + alpha-D-Ribose 1-phosphate | cytosol | 2.4.2.-, 2.4.2.1 | OKA_RS11680 or OKA_RS11685 | -
nicotinamidase | H2O + Nicotinamide -> Nicotinate + Ammonium | cytosol | 3.5.1.19 | OKA_RS15120 | -
NAPRTase | H+ + Nicotinate + 5-Phospho-alpha-D-ribose 1-diphosphate -> Nicotinate D-ribonucleotide + Diphosphate | cytosol | 2.4.2.11 | OKA_RS16425 | -
Nicotinate-Nucleotide Adenylyltransferase | ATP + H+ + Nicotinate D-ribonucleotide -> Deamino-NAD+ + Diphosphate | cytosol | 2.7.7.1, 2.7.7.18 | 1138917.3.2185_4.peg | -
NAD synthase (nh3) | ATP + Deamino-NAD+ + Ammonium -> AMP + H+ + NAD+ + Diphosphate | cytosol | 6.3.1.5, 6.3.5.1 | 1138917.3.2020.peg | -
Nicotinate-nucleotide dimethylbenzimidazole phosphoribosyltransferase | 5,6-Dimethylbenzimidazole + Nicotinate D-ribonucleotide -> N1-(5-Phospho-alpha-D-ribosyl)-5,6-dimethylbenzimidazole + H+ + Nicotinate | cytosol | 2.4.2.21 | - | -
nucleotide phosphatase | H+ + Nicotinate + alpha-D-Ribose 1-phosphate <-> Nicotinate D-ribonucleoside + phosphate | cytosol | 2.4.2.1 | OKA_RS11680 or OKA_RS11685 | -

Subsystem: NAD metabolism